Galactose metabolism in Streptococcus sanguinis SK1
Subsystem of AGORA2 Streptococcus sanguinis SK1, a genome-scale metabolic model of Streptococcus sanguinis SK1, version 2.01. It holds 13 reactions and 22 genes.

1. 6-phospho-beta-galactosidase, EC 3.2.1.85
   H2O + Lactose 6-phosphate <-> 6-Phospho-D-galactose + D-glucose  (cytosol)

2. 6-phospho-beta-galactosidase, EC 3.2.1.85
   H2O + Lactose 6-phosphate <-> 6-Phospho-D-galactose + beta D-glucose  (cytosol)
   Genes: lacG [WP_002913280.1] or A0W71_RS05505

3. galactose-6-phosphate isomerase, EC 5.3.1.26
   6-Phospho-D-galactose <-> D-Tagatose 6-phosphate  (cytosol)
   Genes: A0W71_RS05540 or A0W71_RS05535

4. 3-Ketolactose galactohydrolase
   3-Ketolactose + H2O <-> 3-Keto-beta-D-galactose + beta D-glucose  (cytosol)
   Genes: WP_032911319.1 or DQM63_RS10180 [WP_002901602.1] or A0W71_RS03305 or A0W71_RS08355

5. 2-dehydro-3-deoxy-6-phosphogalactonate aldolase, EC 4.1.2.21
   2-Dehydro-3-deoxy-D-galactonate 6-phosphate <-> Glyceraldehyde 3-phosphate + Pyruvate  (cytosol)
   Genes: A0W71_RS04395

6. Tagatose-bisphosphate aldolase, EC 4.1.2.40
   D-Tagatose 1,6-biphosphate <-> Dihydroxyacetone phosphate + Glyceraldehyde 3-phosphate  (cytosol)
   Genes: A0W71_RS08385 or A0W71_RS05525

7. b-galactosidase, EC 3.2.1.23
   H2O + Lactose -> D-Galactose + D-glucose  (cytosol)
   Genes: (A0W71_RS08355 or WP_032911319.1 or DQM63_RS10180 [WP_002901602.1] or A0W71_RS03305) or (A0W71_RS03305 or DQM63_RS10180 [WP_002901602.1] or WP_032911319.1 or A0W71_RS08355)

8. Galactokinase, EC 2.7.1.6
   ATP + D-Galactose -> ADP + D-galactopyranose 1-phosphate + H+  (cytosol)
   Genes: A0W71_RS06700 or DQM63_RS04915 [WP_002900518.1]

9. Galactose-1-Phosphate Uridylyltransferase, EC 2.7.7.10, 2.7.7.64
   D-galactopyranose 1-phosphate + H+ + UTP <-> Diphosphate + UDP-D-galactose(2-)  (cytosol)
   Genes: A0W71_RS06705 or galT [WP_002900517.1]

10. UDPglucose 4-Epimerase, EC 5.1.3.2
   UDPglucose <-> UDP-D-galactose(2-)  (cytosol)
   Genes: A0W71_RS06710 or A0W71_RS04895 or A0W71_RS04855 or galE [WP_002914143.1]

11. UDPglucose-Hexose-1-Phosphate Uridylyltransferase, EC 2.7.7.12
   D-galactopyranose 1-phosphate + UDPglucose <-> D-Glucose 1-phosphate + UDP-D-galactose(2-)  (cytosol)

12. UTP-Glucose-1-Phosphate Uridylyltransferase, EC 2.7.7.9
   D-Glucose 1-phosphate + H+ + UTP <-> Diphosphate + UDPglucose  (cytosol)
   Genes: galU [WP_002893959.1] or A0W71_RS05070

13. 1,4-Lactone hydroxyacylhydrolase
   1,4-Lactone + H2O <-> 4-Hydroxyacid + H+  (cytosol)
   Genes: pth [WP_002899515.1]

Genes: lacG, A0W71_RS05505, A0W71_RS04395, A0W71_RS05540, A0W71_RS05535, A0W71_RS06700, DQM63_RS04915, A0W71_RS06705, galT, galU, A0W71_RS05070, WP_032911319.1, DQM63_RS10180, A0W71_RS03305, A0W71_RS08355, pth, A0W71_RS08385, A0W71_RS05525, A0W71_RS06710, A0W71_RS04895, A0W71_RS04855, galE